pstv7 (gregmedlock/psy_recon): Glycine, serine and threonine metabolism
Organism: an organism or community that the file does not name
6 reactions and 6 genes.

1. choline dehydrogenase (FAD-dependent), EC 1.1.99.1
   Choline + FAD <=> FADH2 + Betaine aldehyde  (cytosol)
   Genes: PSPTO_0443

2. betaine-aldehyde dehydrogenase, EC 1.2.1.8
   Betaine aldehyde + NAD + H2O => BET + NADH + 2 H+  (cytosol)
   Genes: PSPTO_3064

3. Threonine dehydrogenase
   L-Threonine + CoA <=> H2 + Acetyl-CoA + Glycine  (cytosol)
   Genes: PSPTO_1875

4. glycine dehydrogenase, EC 1.4.4.2
   Lipoylprotein + H+ + Glycine <=> S-Aminomethyldihydrolipoylprotein + CO2  (cytosol)
   Genes: PSPTO_1276

5. L-Threonine acetaldehyde-lyase, EC 4.1.2.5
   L-Threonine => Acetaldehyde + Glycine  (cytosol)
   Genes: PSPTO_0410

6. L-2,4-diaminobutyrate:2-ketoglutarate 4-aminotransferase, PvdH, EC 2.6.1.76, 2.6.1.-
   L-Aspartate4-semialdehyde + L-Glutamate <=> L-2,4-Diaminobutyrate + 2-Oxoglutarate  (cytosol)
   Genes: PSPTO_2136

Genes: PSPTO_3064, PSPTO_0443, PSPTO_1875, PSPTO_1276, PSPTO_0410, PSPTO_2136